One subsystem of AGORA2 Staphylococcus aureus subsp aureus CIG1769, a genome-scale metabolic model of Staphylococcus aureus subsp aureus CIG1769, version 2.01: 10 reactions and 10 genes.

1. glutamate-1-semialdehyde aminotransferase, EC 5.4.3.8
   L-Glutamate 1-semialdehyde <-> 5-Amino-4-oxopentanoate  (cytosol)
   Genes: DH39_RS16880 or DH39_RS14995
   MetaNetX MNXR2422

2. Porphobilinogen Synthase, EC 4.2.1.24
   2 5-Amino-4-oxopentanoate -> 2 H2O + H+ + Porphobilinogen  (cytosol)
   Genes: DH39_RS15000
   Rhea 24067; KEGG R00036; MetaNetX MNXR103095

3. Hydroxymethylbilane Synthase, EC 2.5.1.61, 4.3.1.8
   H2O + 4 Porphobilinogen -> Hydroxymethylbilane + 4 Ammonium  (cytosol)
   Genes: DH39_RS15010
   Rhea 13188; KEGG R00084; MetaNetX MNXR100658

4. Uroporphyrinogen-Iii Synthase, EC 4.2.1.75
   Hydroxymethylbilane -> H2O + Uroporphyrinogen III  (cytosol)
   Genes: DH39_RS15005
   KEGG R03165; MetaNetX MNXR105139

5. Uroporphyrinogen Decarboxylase (Uroporphyrinogen Iii), EC 4.1.1.37
   4 H+ + Uroporphyrinogen III -> 4 CO2 + Coproporphyrinogen III  (cytosol)
   Genes: DH39_RS16590
   KEGG R03197; MetaNetX MNXR105140

6. Coproporphyrinogen Oxidase (O2 Required), EC 1.3.3.3
   Coproporphyrinogen III + 2 H+ + O2 -> 2 CO2 + 2 H2O + Protoporphyrinogen IX  (cytosol)
   Genes: DH39_RS14730
   Rhea 18260; KEGG R03220; MetaNetX MNXR96880

7. protoporphyrin hydrolase, EC 1.3.3.4
   3 O2 + 2 Protoporphyrinogen IX -> 6 H2O + 2 Protoporphyrin  (cytosol)
   Genes: DH39_RS16580
   MetaNetX MNXR69777

8. Ferrochelatase, Cytosol
   Fe2+ + Protoporphyrin -> 2 H+ + Protoheme  (cytosol)
   Genes: DH39_RS16585
   MetaNetX MNXR70157

9. Heme O synthase, EC 2.5.1.-
   Farnesyl diphosphate + H2O + Protoheme -> Heme O + Diphosphate  (cytosol)
   Genes: DH39_RS12800
   MetaNetX MNXR83103

10. uroporphyrinogen decarboxylase (uroporphyrinogen I), EC 4.1.1.37
   UroporphyrinogenI + 4 H+ -> 4 CO2 + Coproporphyrinogen I  (cytosol)
   Genes: DH39_RS16590
   MetaNetX MNXR5289

Genes: DH39_RS14730, DH39_RS16585, DH39_RS16880, DH39_RS14995, DH39_RS12800, DH39_RS15010, DH39_RS15000, DH39_RS16580, DH39_RS15005, DH39_RS16590

Subsystem: Heme synthesis